One subsystem of Path2Models BMID000000141413, a genome-scale metabolic model of Francisella tularensis subsp. tularensis TI0902: 5 reactions and 4 genes.
The model assigns no subsystems; reactions are grouped by the KEGG pathway of their KEGG reaction, so a group may be only a fragment of its pathway. Arrows are two-way because the pipeline did not curate directions.

1. ATP:thiamine-diphosphate phosphotransferase, EC 2.7.4.15, 2.7.6.2
   Thiamin triphosphate + ADP <=> ATP + Thiamine diphosphate  (intracellular)
   Genes: FTV_1258

2. ATP:thiamine diphosphotransferase, EC 2.7.6.2
   H(+) + AMP + Thiamine diphosphate <=> ATP + Thiamine  (intracellular)
   Genes: FTV_1258

3. Thiamin-triphosphate phosphohydrolase, EC 3.6.1.28
   Thiamin triphosphate + H2O <=> H(+) + Thiamine diphosphate + phosphate  (intracellular)
   Genes: FTV_1258

4. L-cysteine:[ThiI] sulfurtransferase, EC 2.8.1.7
   L-cysteine zwitterion + [Enzyme]-cysteine <=> L-alanine zwitterion + [Enzyme]-S-sulfanylcysteine  (intracellular)
   Genes: FTV_0539 or FTV_1174

5. 1-Deoxy-D-xylulose-5-phosphate pyruvate-lyase (carboxylating), EC 2.2.1.7
   H(+) + pyruvate + D-glyceraldehyde 3-phosphate <=> CO(2) + 1-deoxy-D-xylulose 5-phosphate(2-)  (intracellular)
   Genes: FTV_0974

Subsystem: Thiamine metabolism